One subsystem of Paracoccus_denitrificans_strain_DSM_413_SEED_model (Riemer1818/cattlelyst_models_2021), a genome-scale metabolic model of Paracoccus denitrificans: 6 reactions and 1 gene.
The model file names no subsystems; reactions are grouped by the subsystem or pathway that their identifiers have in BiGG, VMH, KEGG or MetaCyc, so a group may be only a fragment of its pathway.

- 4-Coumaroyl-CoA + Pelargonin <-> CoA + Pelargonidin 3-O-beta-D-glucoside 5-O-(6-coumaroyl-beta-D-glucoside) in the cytosol_0. hydroxycinnamoyl CoA anthocyanidin 3 5 diglucoside 5 O glucoside 6 O hydroxycinnamoyltransferase (EC 2.3.1.153), encoded by fig|266.10.peg.4164.
- Caffeoyl-CoA + Cyanin <-> CoA + Cyanidin 3-glucoside 5-caffeoylglucoside in the cytosol_0. hydroxycinnamoyl CoA anthocyanidin 3 5 diglucoside 5 O glucoside 6 O hydroxycinnamoyltransferase (EC 2.3.1.153), encoded by fig|266.10.peg.4164.
- Caffeoyl-CoA + Delphin <-> CoA + Delphinidin 3-glucoside 5-caffoyl-glucoside in the cytosol_0. hydroxycinnamoyl CoA anthocyanidin 3 5 diglucoside 5 O glucoside 6 O hydroxycinnamoyltransferase (EC 2.3.1.153), encoded by fig|266.10.peg.4164.
- 4-Coumaroyl-CoA + Delphin <-> CoA + Delphinidin 3-O-beta-D-glucoside 5-O-(6-coumaroyl-beta-D-glucoside) in the cytosol_0. hydroxycinnamoyl CoA anthocyanidin 3 5 diglucoside 5 O glucoside 6 O hydroxycinnamoyltransferase (EC 2.3.1.153), encoded by fig|266.10.peg.4164.
- Caffeoyl-CoA + Pelargonin <-> CoA + Pelargonidin 3-glucoside 5-caffeoylglucoside in the cytosol_0. hydroxycinnamoyl CoA anthocyanidin 3 5 diglucoside 5 O glucoside 6 O hydroxycinnamoyltransferase (EC 2.3.1.153), encoded by fig|266.10.peg.4164.
- 4-Coumaroyl-CoA + Cyanin <-> CoA + Cyanidin 3-O-beta-D-glucoside 5-O-(6-coumaroyl-beta-D-glucoside) in the cytosol_0. hydroxycinnamoyl CoA anthocyanidin 3 5 diglucoside 5 O glucoside 6 O hydroxycinnamoyltransferase (EC 2.3.1.153), encoded by fig|266.10.peg.4164.

Subsystem: Anthocyanin biosynthesis